Glutamate metabolism in Klebsiella pneumoniae pneumoniae MGH78578
Subsystem of AGORA 1.03 Klebsiella pneumoniae pneumoniae MGH78578, a genome-scale metabolic model of Klebsiella pneumoniae pneumoniae MGH78578. It holds 11 reactions and 10 genes.

- D-Glutamate <-> L-glutamate(1-) in the cytosol. glutamate racemase (EC 5.1.1.3), encoded by 272620.9.peg.4324.
- 4-Aminobutanoate + 2-Oxoglutarate <-> L-glutamate(1-) + Succinic semialdehyde in the cytosol. 4-aminobutyrate transaminase, encoded by 272620.3.peg.254.
- 2-Oxoglutarate + L-alanine <-> L-glutamate(1-) + pyruvate in the cytosol. L-Alanine Transaminase (EC 2.6.1.2), encoded by 272620.9.peg.2702.
- ATP + L-glutamate(1-) + Ammonium -> ADP + L-glutamine + H+ + phosphate in the cytosol. Glutamine Synthetase (EC 6.3.1.2), encoded by 272620.3.peg.4217.
- L-glutamine + H2O -> L-glutamate(1-) + Ammonium in the cytosol. glutaminase (EC 1.4.1.13, 1.4.7.1, 3.5.1.2), encoded by 272620.9.peg.1664.
- L-glutamate(1-) + H2O + NAD+ -> 2-Oxoglutarate + H+ + NADH + Ammonium in the cytosol. glutamate dehydrogenase (NAD) (EC 1.4.1.2, 1.4.1.3, 1.4.1.4), encoded by 272620.3.peg.1495.
- L-glutamate(1-) + H2O + NADP+ <-> 2-Oxoglutarate + H+ + NADPH + Ammonium in the cytosol. glutamate dehydrogenase (NADP) (EC 1.4.1.13, 1.4.1.3, 1.4.1.4), encoded by 272620.3.peg.1229 or 272620.3.peg.1495.
- 2 L-glutamate(1-) + NADP+ <-> 2-Oxoglutarate + L-glutamine + H+ + NADPH in the cytosol. L-Glutamate:NADP+ oxidoreductase (transaminating), encoded by 272620.3.peg.3668 and 272620.3.peg.3669.
- 2-Oxoglutarate + L-glutamine + H+ + NADPH -> 2 L-glutamate(1-) + NADP+ in the cytosol. glutamate synthase (NADPH) (EC 1.4.1.13), encoded by 272620.3.peg.3668 and 272620.3.peg.3669.
- 1-Pyrroline-5-carboxylate + 2 H2O + NAD+ -> L-glutamate(1-) + H+ + NADH in the cytosol. 1-pyrroline-5-carboxylate dehydrogenase (EC 1.2.1.88, 1.5.1.12), encoded by 272620.3.peg.1059.
- L-Glutamate 5-semialdehyde + H2O + NAD+ -> L-glutamate(1-) + 2 H+ + NADH in the cytosol. 1-pyrroline-5-carboxylate dehydrogenase (EC 1.2.1.88, 1.5.1.12), encoded by 272620.3.peg.1059.